Cholesterol metabolism in Salmonella enterica subsp enterica serovar Enteritidis str 635290 58
Subsystem of AGORA2 Salmonella enterica subsp enterica serovar Enteritidis str 635290 58, a genome-scale metabolic model of Salmonella enterica subsp enterica serovar Enteritidis str 635290 58, version 2.01. It holds 4 reactions and 3 genes.

reaction | equation | compartment | EC | gene rule | PMID
Dimethylallyltranstransferase | Dimethylallyl diphosphate + Isopentenyl diphosphate => Geranyl diphosphate + Diphosphate | cytosol | 2.5.1.1 | unknown genes and SEEE9058_RS28525 and SEEE9058_RS44470 | -
Geranyltranstransferase | Geranyl diphosphate + Isopentenyl diphosphate => Farnesyl diphosphate + Diphosphate | cytosol | 2.5.1.10 | SEEE9058_RS44470 and SEEE9058_RS28525 and unknown genes | -
Farnesyltranstransferase | Farnesyl diphosphate + Isopentenyl diphosphate => 2-trans,6-trans,10-trans-geranylgeranyl diphosphate(3-) + Diphosphate | cytosol | 2.5.1.29 | SEEE9058_RS28525 | -
Farnesyltranstransferase (Trans, Trans, Cis-Geranylgeranyl Diphosphate-Generating) | Farnesyl diphosphate + Isopentenyl diphosphate => Diphosphate + trans,trans,cis-Geranylgeranyl diphosphate | cytosol | 2.5.1.- | SEEE9058_RS39125 | -